Results_151006_Aerobic_0.25_iMM904_NADcorrected_1127_FTHFLm_Rintala_Aerobic_g_m_n_c (tlawrence3/Tasmanian-Devil): Fatty acid activation
Organism: Saccharomyces cerevisiae S288C
4 reactions and 3 genes.
The model file names no subsystems; reactions are grouped by the subsystem or pathway that their identifiers have in BiGG, VMH, KEGG or MetaCyc, so a group may be only a fragment of its pathway.

- Coenzyme_A + Hexadecanoate n C160 <-> Palmitoyl CoA n C160CoA in the cytosol. Fatty acid  CoA ligase  hexadecanoate (EC 6.2.1.3), encoded by FAA1 [YOR317W] or FAA3 [YIL009W] or FAA4 [YMR246W].
- Coenzyme_A + Hexadecenoate n C161 <-> Hexadecenoyl CoA n C161CoA in the cytosol. Fatty acid  CoA ligase  hexadecenoate, encoded by FAA1 [YOR317W] or FAA3 [YIL009W] or FAA4 [YMR246W].
- Coenzyme_A + octadecanoate n C180 <-> Stearoyl CoA n C180CoA in the cytosol. Fatty acid  CoA ligase  octadecanoate (EC 6.2.1.3), encoded by FAA1 [YOR317W] or FAA3 [YIL009W] or FAA4 [YMR246W].
- Coenzyme_A + octadecenoate n C181 <-> Octadecenoyl CoA n C181CoA in the cytosol. Fatty acid  CoA ligase  octadecenoate, encoded by FAA1 [YOR317W] or FAA3 [YIL009W] or FAA4 [YMR246W].

Genes: FAA1, FAA3, FAA4